Methionine and cysteine metabolism in an organism or community that the file does not name
Subsystem of Sporosarcina_sp_MAG_01_testmultiplegenomes (TheMEMOLab/SalmonMicrobialGenomeAtlas_SMGA), a genome-scale metabolic model of an organism or community that the file does not name. It holds 20 reactions and 23 genes.

reaction | equation | compartment | EC | gene rule | PMID
5MTHCYST: Methyltransferase | 5 Methyltetrahydropteroyltri L glutamate + S-Adenosyl-L-homocysteine + H+ <-> S-Adenosyl-L-methionine + Tetrahydropteroyltri L glutamate | cytosol | - | Sporosarcina_sp._MAG_01__testmultiplegenomes.RAST.CDS.953 or Sporosarcina_sp._MAG_01__testmultiplegenomes.RAST.CDS.1635 | -
AHCYSNS_r: S-adenosylhomocysteine nucleosidase reversible | S-Adenosyl-L-homocysteine + H2O <-> Adenine + S-Ribosyl-L-homocysteine | cytosol | 3.2.2.9 | Sporosarcina_sp._MAG_01__testmultiplegenomes.RAST.CDS.1236 | -
RHCCE: S-ribosylhomocysteine cleavage enzyme | S-Ribosyl-L-homocysteine -> 4,5-dihydroxy-2,3-pentanedione + L-homocysteine | cytosol | 4.4.1.21 | Sporosarcina_sp._MAG_01__testmultiplegenomes.RAST.CDS.1663 | -
AHSERL3: O-Acetyl-L-homoserine acetate-lyase | O-Acetyl-L-homoserine + Reduced thioredoxin + thiosulfate(2-) <-> Acetate + H+ + L-homocysteine + Sulfite + Oxidized thioredoxin | cytosol | - | Sporosarcina_sp._MAG_01__testmultiplegenomes.RAST.CDS.299 or Sporosarcina_sp._MAG_01__testmultiplegenomes.RAST.CDS.1216 | -
CYSS3r: cysteine synthase (Thiosulfate) | O-Acetyl-L-serine + Reduced thioredoxin + thiosulfate(2-) <-> Acetate + L-cysteine + H+ + Sulfite + Oxidized thioredoxin | cytosol | - | Sporosarcina_sp._MAG_01__testmultiplegenomes.RAST.CDS.1505 | -
CYSTA: Cysteine Transaminase | 2-Oxoglutarate + L-cysteine <-> L-glutamate + 3-mercaptopyruvate | cytosol | 2.6.1.1, 2.6.1.3 | Sporosarcina_sp._MAG_01__testmultiplegenomes.RAST.CDS.2742 or Sporosarcina_sp._MAG_01__testmultiplegenomes.RAST.CDS.874 or Sporosarcina_sp._MAG_01__testmultiplegenomes.RAST.CDS.1816 | -
METB1: O-Acetyl-L-homoserine succinate-lyase (adding cysteine) | O-Acetyl-L-homoserine + L-cysteine -> Acetate + L-cystathionine + H+ | cytosol | 2.5.1.48 | Sporosarcina_sp._MAG_01__testmultiplegenomes.RAST.CDS.1396 | -
SHSL1: O-succinylhomoserine lyase (L-cysteine) | L-cysteine + O-Succinyl-L-homoserine -> L-cystathionine + H+ + Succinate | cytosol | 2.5.1.48 | Sporosarcina_sp._MAG_01__testmultiplegenomes.RAST.CDS.1396 or (Sporosarcina_sp._MAG_01__testmultiplegenomes.RAST.CDS.299 or Sporosarcina_sp._MAG_01__testmultiplegenomes.RAST.CDS.1216) | -
METSOXR1r: L-methionine-S-oxide reductase, reversible | L-Methionine Sulfoxide + Reduced thioredoxin <-> H2O + L-methionine + Oxidized thioredoxin | cytosol | - | (Sporosarcina_sp._MAG_01__testmultiplegenomes.RAST.CDS.1026 or Sporosarcina_sp._MAG_01__testmultiplegenomes.RAST.CDS.790) or (Sporosarcina_sp._MAG_01__testmultiplegenomes.RAST.CDS.556 or Sporosarcina_sp._MAG_01__testmultiplegenomes.RAST.CDS.2594) | -
METGL: methionine g lyase | H2O + L-methionine -> 2-Oxobutanoate + Methanethiol + Ammonium | cytosol | 4.4.1.11 | Sporosarcina_sp._MAG_01__testmultiplegenomes.RAST.CDS.910 | -
METSr: 5-MethyltetrahydrofolateL-homocysteine S-methyltransferase | 5-Methyltetrahydrofolate + L-homocysteine <-> H+ + L-methionine + 5,6,7,8-Tetrahydrofolate | cytosol | - | Sporosarcina_sp._MAG_01__testmultiplegenomes.RAST.CDS.2627 | -
MTHPTGHM: 5 methyltetrahydropteroyltriglutamate homocysteine S methyltransferase | 5 Methyltetrahydropteroyltri L glutamate + L-homocysteine -> L-methionine + Tetrahydropteroyltri L glutamate | cytosol | - | Sporosarcina_sp._MAG_01__testmultiplegenomes.RAST.CDS.953 or Sporosarcina_sp._MAG_01__testmultiplegenomes.RAST.CDS.1635 | -
AHSERL2: O-acetylhomoserine (thiol)-lyase | O-Acetyl-L-homoserine + Hydrogen sulfide -> Acetate + H+ + L-homocysteine | cytosol | 2.5.1.49 | Sporosarcina_sp._MAG_01__testmultiplegenomes.RAST.CDS.299 or Sporosarcina_sp._MAG_01__testmultiplegenomes.RAST.CDS.1216 | -
HSST: homoserine O-succinyltransferase | L-homoserine + Succinyl-CoA -> CoA + O-Succinyl-L-homoserine | cytosol | 2.3.1.46 | Sporosarcina_sp._MAG_01__testmultiplegenomes.RAST.CDS.939 | -
SHSL2: O-succinylhomoserine lyase (H2S), irreversible | Hydrogen sulfide + O-Succinyl-L-homoserine -> H+ + L-homocysteine + Succinate | cytosol | 2.5.1.-, 2.5.1.48 | Sporosarcina_sp._MAG_01__testmultiplegenomes.RAST.CDS.1396 or (Sporosarcina_sp._MAG_01__testmultiplegenomes.RAST.CDS.299 or Sporosarcina_sp._MAG_01__testmultiplegenomes.RAST.CDS.1216) | -
SHSL4: O-succinylhomoserine lyase (elimination) | H2O + O-Succinyl-L-homoserine -> 2-Oxobutanoate + H+ + Ammonium + Succinate | cytosol | - | Sporosarcina_sp._MAG_01__testmultiplegenomes.RAST.CDS.1396 | -
RE3009C | Phosphoadenosine phosphosulfate + Reduced thioredoxin -> 2 H+ + adenosine 3,5-bismonophosphate(4-) + Sulfite + Oxidized thioredoxin | cytosol | - | Sporosarcina_sp._MAG_01__testmultiplegenomes.RAST.CDS.500 or Sporosarcina_sp._MAG_01__testmultiplegenomes.RAST.CDS.1861 | -
SERATi: Serine acetyltransferase (EC 2.3.1.30) | Acetyl-CoA + L-serine -> O-Acetyl-L-serine + CoA | cytosol | - | Sporosarcina_sp._MAG_01__testmultiplegenomes.RAST.CDS.2641 | -
CYSS: cysteine synthase | O-Acetyl-L-serine + Hydrogen sulfide -> Acetate + L-cysteine + H+ | cytosol | 2.5.1.47, 2.5.1.65 | Sporosarcina_sp._MAG_01__testmultiplegenomes.RAST.CDS.1505 | -
r0060: L-Serine Ammonia-Lyase Ec:4.3.1.17 | L-serine -> Ammonium + Pyruvate | cytosol | - | Sporosarcina_sp._MAG_01__testmultiplegenomes.RAST.CDS.541 or Sporosarcina_sp._MAG_01__testmultiplegenomes.RAST.CDS.163 | -